One subsystem of SRR9274674.asm1 (Gibbons-Lab/2021_microbiome_course_data), a genome-scale metabolic model of an organism or community that the file does not name: 28 reactions and 31 genes.
The model file names no subsystems; reactions are grouped by the subsystem or pathway that their identifiers have in BiGG, VMH, KEGG or MetaCyc, so a group may be only a fragment of its pathway.

- L-Aspartate + GTP + IMP -> N6-(1,2-Dicarboxyethyl)-AMP + GDP + 2 H+ + Phosphate in the cytosol. Adenylosuccinate synthase (EC 6.3.4.4), encoded by k141_146_20.
- N6-(1,2-Dicarboxyethyl)-AMP <-> AMP + Fumarate in the cytosol. Adenylsuccinate lyase (EC 4.3.2.2), encoded by k141_164_23.
- (S)-2-[5-Amino-1-(5-phospho-D-ribosyl)imidazole-4-carboxamido]succinate <-> 5-Amino-1-(5-Phospho-D-ribosyl)imidazole-4-carboxamide + Fumarate in the cytosol. Adenylosuccinate lyase (EC 4.3.2.2), encoded by k141_164_23.
- 10-Formyltetrahydrofolate + 5-Amino-1-(5-Phospho-D-ribosyl)imidazole-4-carboxamide <-> 5-Formamido-1-(5-phospho-D-ribosyl)imidazole-4-carboxamide + 5,6,7,8-Tetrahydrofolate in the cytosol. Phosphoribosylaminoimidazolecarboxamide formyltransferase (EC 2.1.2.3), encoded by k141_174_13 or k141_230_94.
- H2O + IMP <-> 5-Formamido-1-(5-phospho-D-ribosyl)imidazole-4-carboxamide in the cytosol. IMP cyclohydrolase (EC 2.1.2.3, 3.5.4.10), encoded by k141_174_13 or k141_230_94.
- 10-Formyltetrahydrofolate + N1-(5-Phospho-D-ribosyl)glycinamide <-> N2-Formyl-N1-(5-phospho-D-ribosyl)glycinamide + H+ + 5,6,7,8-Tetrahydrofolate in the cytosol. Phosphoribosylglycinamide formyltransferase (EC 2.1.2.2), encoded by k141_135_33 or k141_270_184 or k141_330_89 or k141_58_77.
- ATP + N2-Formyl-N1-(5-phospho-D-ribosyl)glycinamide + L-Glutamine + H2O -> ADP + 2-(Formamido)-N1-(5-phospho-D-ribosyl)acetamidine + L-Glutamate + 2 H+ + Phosphate in the cytosol. Phosphoribosylformylglycinamidine synthase (EC 6.3.5.3), encoded by k141_359_13.
- ATP + 2-(Formamido)-N1-(5-phospho-D-ribosyl)acetamidine -> ADP + 5-amino-1-(5-phospho-D-ribosyl)imidazole + H+ + Phosphate in the cytosol. Phosphoribosylaminoimidazole synthase (EC 6.3.3.1), encoded by k141_58_77.
- 5-amino-1-(5-phospho-D-ribosyl)imidazole + ATP + Bicarbonate -> 5-phosphoribosyl-5-carboxyaminoimidazole + ADP + H+ + Phosphate in the cytosol. Phosphoribosylaminoimidazole carboxylase (EC 6.3.4.18), encoded by k141_270_184 or k141_443_12.
- 5-amino-1-(5-phospho-D-ribosyl)imidazole-4-carboxylate <-> 5-phosphoribosyl-5-carboxyaminoimidazole in the cytosol. Phosphoribosylaminoimidazole carboxylase (mutase rxn) (EC 5.4.99.18), encoded by k141_443_12.
- (S)-Dihydroorotate + Fumarate -> Orotate + Succinate in the cytosol. Fumarate dependent DHORD (EC 1.3.98.1), encoded by k141_235_20 or k141_362_53 or k141_79_30.
- Orotidine 5'-phosphate + Diphosphate <-> Orotate + 5-Phospho-alpha-D-ribose 1-diphosphate in the cytosol. Orotate phosphoribosyltransferase (EC 2.4.2.10), encoded by k141_148_71.
- L-Glutamine + H2O + 5-Phospho-alpha-D-ribose 1-diphosphate -> L-Glutamate + Diphosphate + 5-Phospho-beta-D-ribosylamine in the cytosol. Glutamine phosphoribosyldiphosphate amidotransferase (EC 2.4.2.14), encoded by k141_179_25 or k141_68_29.
- ATP + Glycine + 5-Phospho-beta-D-ribosylamine <-> ADP + N1-(5-Phospho-D-ribosyl)glycinamide + H+ + Phosphate in the cytosol. Phosphoribosylglycinamide synthase (EC 6.3.4.13), encoded by k141_58_77.
- ATP + Formate + N1-(5-Phospho-D-ribosyl)glycinamide -> ADP + N2-Formyl-N1-(5-phospho-D-ribosyl)glycinamide + H+ + Phosphate in the cytosol. GAR transformylase-T (EC 2.1.2.-), encoded by k141_135_33 or k141_270_184.
- L-Aspartate + Carbamoyl phosphate -> N-Carbamoyl-L-aspartate + H+ + Phosphate in the cytosol. Aspartate carbamoyltransferase (EC 2.1.3.2), encoded by k141_179_23 or k141_270_147.
- (S)-Dihydroorotate + H2O <-> N-Carbamoyl-L-aspartate + H+ in the cytosol. Dihydroorotase (EC 3.5.2.3), encoded by k141_169_2 or k141_179_23 or k141_83_215.
- ATP + L-Glutamine + H2O + UTP -> ADP + CTP + L-Glutamate + 2 H+ + Phosphate in the cytosol. CTP synthase (glutamine) (EC 6.3.4.2), encoded by k141_327_13.
- (S)-Dihydroorotate + Ubiquinone-8 -> Orotate + Ubiquinol-8 in the cytosol. Dihydoorotic acid dehydrogenase (quinone8), encoded by k141_79_30 or (k141_235_20 and k141_362_52) or (k141_362_52 and k141_362_53).
- (S)-Dihydroorotate + Menaquinone 8 -> Menaquinol 8 + Orotate in the cytosol. Dihydroorotic acid (menaquinone-8), encoded by k141_79_30 or (k141_362_52 and k141_362_53).
- (S)-Dihydroorotate + O2 -> Hydrogen peroxide + Orotate in the cytosol. Dihydoorotic acid dehydrogenase  irreversible (EC 1.3.99.11), encoded by k141_235_20 or k141_362_53 or k141_79_30 or (k141_362_52 and k141_362_53).
- H2O + IMP + NAD+ -> H+ + NADH + Xanthosine 5'-phosphate in the cytosol. IMP dehydrogenase (EC 1.1.1.205), encoded by k141_164_48.
- ATP + Ammonium + Xanthosine 5'-phosphate -> AMP + GMP + 2 H+ + Diphosphate in the cytosol. GMP synthase (EC 6.3.5.2), encoded by k141_39_10 or k141_441_69.
- DATP + GMP <-> DADP + GDP in the cytosol. Guanylate kinase  GMPdATP (EC 2.7.4.8), encoded by k141_409_49.
- ATP + L-Glutamine + H2O + Xanthosine 5'-phosphate -> AMP + L-Glutamate + GMP + 2 H+ + Diphosphate in the cytosol. GMP synthase (EC 6.3.5.2), encoded by k141_39_10 or k141_441_69.
- H+ + Orotidine 5'-phosphate -> CO2 + UMP in the cytosol. Orotidine-5'-phosphate decarboxylase (EC 4.1.1.23), encoded by k141_441_9.
- 5-amino-1-(5-phospho-D-ribosyl)imidazole-4-carboxylate + L-Aspartate + ATP -> (S)-2-[5-Amino-1-(5-phospho-D-ribosyl)imidazole-4-carboxamido]succinate + ADP + H+ + Phosphate in the cytosol. Phosphoribosylaminoimidazolesuccinocarboxamide synthase (EC 6.3.2.6), encoded by k141_441_18.
- Alpha-D-Ribose 5-phosphate + Uracil <-> H2O + Pseudouridine 5 phosphate in the cytosol. YUMP synthetase, encoded by k141_58_118 or (k141_148_90 and k141_164_22).

Subsystem: Purine and Pyrimidine Biosynthesis